One subsystem of Andres (Talon-Jost/SynCom), a genome-scale metabolic model of an organism or community that the file does not name: 3 reactions and 4 genes.

1. 5-aminolevulinate hydro-lyase (adding 5-aminolevulinate and cyclizing; porphobilinogen-forming), EC 4.2.1.24
   2 5-Aminolevulinate => 2 H2O + H+ + Porphobilinogen  (cytosol)
   Genes: gnl_DSMZ_unitig_0_quiver_consensus_2291008_2291892 or gnl_DSMZ_unitig_0_quiver_consensus_6755890_6754976
   KEGG R00036; MetaNetX MNXR103095

2. porphobilinogen:(4-[2-carboxyethyl]-3-[carboxymethyl]pyrrol-2-yl)methyltransferase (hydrolysing), EC 2.5.1.61, 4.3.1.8
   H2O + 4 Porphobilinogen => 4 NH3 + Hydroxymethylbilane  (cytosol)
   Genes: gnl_DSMZ_unitig_0_quiver_consensus_6775140_6774220
   KEGG R00084; MetaNetX MNXR100658

3. Hydroxymethylbilane hydro-lyase(cyclizing), EC 4.2.1.75
   Hydroxymethylbilane <=> H2O + UroporphyrinogenIII  (cytosol)
   Genes: gnl_DSMZ_unitig_0_quiver_consensus_6774202_6773492
   KEGG R03165; MetaNetX MNXR105139

Subsystem: tetrapyrrole biosynthesis II (from glycine)